Glycerophospholipid metabolism in Anaerostipes caccae
Subsystem of 105841.48 (emmamglass/ProbioticsAndWomensHealth), a genome-scale metabolic model of Anaerostipes caccae. It holds 17 reactions and 28 genes.
The model file names no subsystems; reactions are grouped by the subsystem or pathway that their identifiers have in BiGG, VMH, KEGG or MetaCyc, so a group may be only a fragment of its pathway.
Gene identifiers with a prefix, such as acac:EYQ97_05265, appear to be sequence matches in KEGG and can belong to other species.

1. Sn-Glycerol-1-Phosphate:Nad 2-Oxidoreductase (rxn15545_c), EC 1.1.1.261
   DL-Glyceryl 1-phosphate + NAD <-> NADH + H+ + Glycerone-phosphate  (cytosol)
   Genes: acac:EYQ97_05265 or arf:AR1Y2_0659 or acac:EYQ97_09090 or acac:EYQ97_05275 or acac:EYQ97_12040 or acac:EYQ97_00145

2. RXN-6841 (rxn28327_c), EC 1.1.5.3, 1.1.99.5
   FAD + Glycerol-3-phosphate <-> Glycerone-phosphate + FADH2  (cytosol)
   Genes: acac:EYQ97_17415

3. Sn-Glycerol-1-Phosphate:Nadp 2-Oxidoreductase (rxn15546_c), EC 1.1.1.261
   NADP + DL-Glyceryl 1-phosphate <-> NADPH + H+ + Glycerone-phosphate  (cytosol)
   Genes: acac:EYQ97_05265 or arf:AR1Y2_0659 or acac:EYQ97_09090 or acac:EYQ97_05275 or acac:EYQ97_12040 or acac:EYQ97_00145

4. 1.1.1.8-RXN (rxn37873_c), EC 1.1.1.94
   NAD + Glycerol-3-phosphate <-> NADH + H+ + Glycerone-phosphate  (cytosol)
   Genes: acac:EYQ97_17295 or acac:EYQ97_17400 or acac:EYQ97_10500

5. Glycerol-3-Phosphate Dehydrogenase (Nad(P)+)-(Nadp) (rxn31786_c), EC 1.1.1.94
   NADP + Glycerol-3-phosphate <-> NADPH + H+ + Glycerone-phosphate  (cytosol)
   Genes: acac:EYQ97_17295 or acac:EYQ97_17400 or acac:EYQ97_10500

6. Phosphatidylcholine 2-acylhydrolase (rxn15169_c), EC 3.1.1.4
   Lecithin + H2O <-> 2-Lysolecithin + Fatty acid + H+  (cytosol)
   Genes: kak:Kalk_16465

7. Glycerophosphodiester phosphodiesterase (Glycerophosphoethanolamine) (rxn29959_c), EC 3.1.4.2, 3.1.4.46
   Glycerophosphoethanolamine + H2O -> Aminoethanol + H+ + Glycerol-3-phosphate  (cytosol)
   Genes: acac:EYQ97_03840 or paih:ASL14_15185 or arf:AR1Y2_2897 or hhl:Halha_0836

8. CTP:sn-glycerol-3-phosphate cytidylyltransferase (rxn00621_c), EC 2.7.7.39
   CTP + Glycerol-3-phosphate <-> CDPglycerol + PPi  (cytosol)
   Genes: acac:EYQ97_03965

9. CDPdiacylglycerol:sn-glycerol-3-phosphate 3-phosphatidyltransferase (rxn06045_c), EC 2.7.8.5
   Glycerol-3-phosphate + CDP-diacylglycerol <-> Phosphatidylglycerophosphate + CMP + H+  (cytosol)
   Genes: acac:EYQ97_10935

10. Phosphatidylethanolamine phosphatidohydrolase (rxn06086_c), EC 3.1.4.4
   H2O + Phosphatidylethanolamine <-> H+ + Aminoethanol + 1,2-diacyl-sn-glycerol 3-phosphate  (cytosol)
   Genes: dml:Dmul_14820

11. CTP:phosphatidate cytidyltransferase (rxn06043_c), EC 2.7.7.41
   1,2-diacyl-sn-glycerol 3-phosphate + CTP <-> CDP-diacylglycerol + PPi  (cytosol)
   Genes: acac:EYQ97_08630

12. Cdp-Diacylglycerol:Phosphatidylglycerol 3-Phosphatidyltransferase (rxn06081_c), EC 2.7.8.-
   CDP-diacylglycerol + Phosphatidylglycerol <-> Cardiolipin + CMP + H+  (cytosol)
   Genes: acac:EYQ97_08405

13. cardiolipin synthase (rxn07267_c), EC 2.7.8.-
   2 Phosphatidylglycerol <-> Glycerol + Cardiolipin  (cytosol)
   Genes: uue:UUR10_0692 or acac:EYQ97_11205 or anr:Ana3638_18280 or caba:SBC2_45820 or xph:XppCFBP6546_13635

14. Phosphatidylcholine phosphatidohydrolase (rxn05963_c), EC 3.1.4.4
   H2O + Lecithin <-> H+ + Choline + 1,2-diacyl-sn-glycerol 3-phosphate  (cytosol)
   Genes: dml:Dmul_14820

15. Sn-Glycero-3-Phosphocholine Glycerophosphohydrolase (rxn33398_c), EC 3.1.4.2, 3.1.4.46
   Glycerophosphocholine + H2O -> Choline + H+ + Glycerol-3-phosphate  (cytosol)
   Genes: acac:EYQ97_03840 or paih:ASL14_15185 or arf:AR1Y2_2897 or hhl:Halha_0836

16. Phsophatidyl-L-serine carboxy-lyase (rxn06090_c), EC 4.1.1.65
   ps_BS + H+ <-> CO2 + Phosphatidylethanolamine  (cytosol)
   Genes: lbj:LBJ_1632 or lst:LSS_02669 or acac:EYQ97_05140

17. Phosphatidylethanolamine 2-acylhydrolase (rxn06088_c), EC 3.1.1.4
   Phosphatidylethanolamine + H2O <-> L-2-Lysophosphatidylethanolamine + Carboxylic acid + H+  (cytosol)
   Genes: kak:Kalk_16465

Genes: acac:EYQ97_03965, acac:EYQ97_08630, acac:EYQ97_17415, acac:EYQ97_05265, arf:AR1Y2_0659, acac:EYQ97_09090, acac:EYQ97_05275, acac:EYQ97_12040, acac:EYQ97_00145, kak:Kalk_16465, acac:EYQ97_08405, acac:EYQ97_17295, acac:EYQ97_17400, acac:EYQ97_10500, acac:EYQ97_03840, paih:ASL14_15185, arf:AR1Y2_2897, hhl:Halha_0836, uue:UUR10_0692, acac:EYQ97_11205, anr:Ana3638_18280, caba:SBC2_45820, xph:XppCFBP6546_13635, lbj:LBJ_1632, lst:LSS_02669, acac:EYQ97_05140, acac:EYQ97_10935, dml:Dmul_14820